Carnitine shuttle (cytosolic) in Homo sapiens
Subsystem of blankName (saracardoso/Metabolic_Models), a genome-scale metabolic model of Homo sapiens. It holds 56 reactions and 3 genes.

1. MAR02591, EC 2.3.1.21
   CoA + O-acetylcarnitine → acetyl-CoA + L-carnitine  (cytosol)
   Genes: CPT1A or CPT1C or CPT1B
   Evidence: PMID 14598172, 2351134, 6361812, 8132483 Closed in the default model.

2. MAR00159, EC 2.3.1.21
   butyryl-CoA + L-carnitine ⇌ CoA + O-butanoylcarnitine  (cytosol)
   Genes: CPT1A or CPT1C or CPT1B
   Evidence: PMID 12133002, 4475632, 5810070

3. MAR02599, EC 2.3.1.21
   CoA + malonyl-carnitin ⇌ L-carnitine + malonyl-CoA  (cytosol)
   Genes: CPT1A or CPT1C or CPT1B
   Evidence: PMID 1735445, 1988962, 2355017, 6361812, 7892212

4. MAR02605, EC 2.3.1.21
   CoA + tridecanoylcarnitine ⇌ L-carnitine + tridecanoyl-CoA  (cytosol)
   Genes: CPT1A or CPT1C or CPT1B

5. MAR02611, EC 2.3.1.21
   (9E)-tetradecenoyl-CoA + L-carnitine ⇌ CoA + tetradecenoylcarnitine(5)  (cytosol)
   Genes: CPT1A or CPT1C or CPT1B

6. MAR02614, EC 2.3.1.21
   (7Z)-tetradecenoyl-CoA + L-carnitine ⇌ CoA + tetradecenoylcarnitine(7)  (cytosol)
   Genes: CPT1A or CPT1C or CPT1B

7. MAR02620, EC 2.3.1.21
   5-tetradecenoyl-CoA + L-carnitine ⇌ CoA + tetradecenoylcarnitine(9)  (cytosol)
   Genes: CPT1A or CPT1C or CPT1B

8. MAR02623, EC 2.3.1.21
   CoA + pentadecanoylcarnitine ⇌ L-carnitine + pentadecanoyl-CoA  (cytosol)
   Genes: CPT1A or CPT1C or CPT1B

9. MAR02633, EC 2.3.1.21
   7-hexadecenoyl-CoA + L-carnitine ⇌ CoA + hexadecenoylcarnitine(9)  (cytosol)
   Genes: CPT1A or CPT1C or CPT1B

10. MAR02636, EC 2.3.1.21
   CoA + palmitoleoyl-carnitine ⇌ L-carnitine + palmitoleoyl-CoA  (cytosol)
   Genes: CPT1A or CPT1C or CPT1B
   Evidence: PMID 1735445, 1988962, 2355017, 6361812, 7892212

11. MAR02642, EC 2.3.1.21
   CoA + heptadecanoylcarnitine ⇌ heptadecanoyl-CoA + L-carnitine  (cytosol)
   Genes: CPT1A or CPT1C or CPT1B

12. MAR02648, EC 2.3.1.21
   (10Z)-heptadecenoyl-CoA + L-carnitine ⇌ CoA + heptadecenoylcarnitine(7)  (cytosol)
   Genes: CPT1A or CPT1C or CPT1B

13. MAR02651, EC 2.3.1.21
   9-heptadecenoyl-CoA + L-carnitine ⇌ CoA + heptadecenoylcarnitine(8)  (cytosol)
   Genes: CPT1A or CPT1C or CPT1B

14. MAR02654, EC 2.3.1.21
   CoA + stearoylcarnitine ⇌ L-carnitine + stearoyl-CoA  (cytosol)
   Genes: CPT1A or CPT1C or CPT1B

15. MAR02657, EC 2.3.1.21
   (13Z)-octadecenoyl-CoA + L-carnitine ⇌ CoA + octadecenoylcarnitine(5)  (cytosol)
   Genes: CPT1A or CPT1C or CPT1B

16. MAR02660, EC 2.3.1.21
   CoA + octadecenoylcarnitine(7) ⇌ cis-vaccenoyl-CoA + L-carnitine  (cytosol)
   Genes: CPT1A or CPT1C or CPT1B

17. MAR02663, EC 2.3.1.21
   CoA + L-oleoylcarnitine ⇌ L-carnitine + oleoyl-CoA  (cytosol)
   Genes: CPT1A or CPT1C or CPT1B
   Evidence: PMID 1735445, 1988962, 2355017, 6361812, 7892212

18. MAR02666, EC 2.3.1.21
   (9E)-octadecenoyl-CoA + L-carnitine ⇌ (9E)-octadecenoylcarnitine + CoA  (cytosol)
   Genes: CPT1A or CPT1C or CPT1B

19. MAR02669, EC 2.3.1.21
   (7Z)-octadecenoyl-CoA + L-carnitine ⇌ CoA + octadecenoylcarnitine(11)  (cytosol)
   Genes: CPT1A or CPT1C or CPT1B

20. MAR02672, EC 2.3.1.21
   (6Z,9Z)-octadecadienoyl-CoA + L-carnitine ⇌ (6Z,9Z)-octadecadienoylcarnitine + CoA  (cytosol)
   Genes: CPT1A or CPT1C or CPT1B

21. MAR02675, EC 2.3.1.21
   CoA + nonadecanoylcarnitine ⇌ L-carnitine + nonadecanoyl-CoA  (cytosol)
   Genes: CPT1A or CPT1C or CPT1B

22. MAR02678, EC 2.3.1.21
   CoA + eicosanoylcarnitine ⇌ eicosanoyl-CoA + L-carnitine  (cytosol)
   Genes: CPT1A or CPT1C or CPT1B

23. MAR02681, EC 2.3.1.21
   (13Z)-eicosenoyl-CoA + L-carnitine ⇌ CoA + eicosenoylcarnitine(7)  (cytosol)
   Genes: CPT1A or CPT1C or CPT1B

24. MAR02684, EC 2.3.1.21
   (11Z)-eicosenoyl-CoA + L-carnitine ⇌ CoA + eicosenoylcarnitine(9)  (cytosol)
   Genes: CPT1A or CPT1C or CPT1B

25. MAR02687, EC 2.3.1.21
   9-eicosenoyl-CoA + L-carnitine ⇌ CoA + eicosenoylcarnitine(11)  (cytosol)
   Genes: CPT1A or CPT1C or CPT1B

26. MAR02690, EC 2.3.1.21
   (8Z,11Z)-eicosadienoyl-CoA + L-carnitine ⇌ (8Z,11Z)-eicosadienoylcarnitine + CoA  (cytosol)
   Genes: CPT1A or CPT1C or CPT1B

27. MAR02693, EC 2.3.1.21
   (5Z,8Z,11Z)-eicosatrienoyl-CoA + L-carnitine ⇌ (5Z,8Z,11Z)-eicosatrienoylcarnitine + CoA  (cytosol)
   Genes: CPT1A or CPT1C or CPT1B

28. MAR02699, EC 2.3.1.21
   CoA + heneicosanoylcarnitine ⇌ heneicosanoyl-CoA + L-carnitine  (cytosol)
   Genes: CPT1A or CPT1C or CPT1B

29. MAR02702, EC 2.3.1.21
   CoA + docosanoylcarnitine ⇌ docosanoyl-CoA + L-carnitine  (cytosol)
   Genes: CPT1A or CPT1C or CPT1B

30. MAR02705, EC 2.3.1.21
   (13Z)-docosenoyl-CoA + L-carnitine ⇌ CoA + docosenoylcarnitine  (cytosol)
   Genes: CPT1A or CPT1C or CPT1B

31. MAR02708, EC 2.3.1.21
   (11Z)-docosenoyl-CoA + L-carnitine ⇌ CoA + docosenoylcarnitine(11)  (cytosol)
   Genes: CPT1A or CPT1C or CPT1B

32. MAR02711, EC 2.3.1.21
   CoA + octadecatrienoylcarnitine ⇌ L-carnitine + linolenoyl-CoA  (cytosol)
   Genes: CPT1A or CPT1C or CPT1B

33. MAR02714, EC 2.3.1.21
   (6Z,9Z,12Z,15Z)-octadecatetraenoyl-CoA + L-carnitine ⇌ (6Z,9Z,12Z,15Z)-octadecatetraenoylcarnitine + CoA  (cytosol)
   Genes: CPT1A or CPT1C or CPT1B

34. MAR02717, EC 2.3.1.21
   (8Z,11Z,14Z,17Z)-eicosatetraenoyl-CoA + L-carnitine ⇌ (8Z,11Z,14Z,17Z)-eicosatetraenoylcarnitine + CoA  (cytosol)
   Genes: CPT1A or CPT1C or CPT1B

35. MAR02720, EC 2.3.1.21
   (5Z,8Z,11Z,14Z,17Z)-eicosapentaenoyl-CoA + L-carnitine ⇌ (5Z,8Z,11Z,14Z,17Z)-eicosapentaenoylcarnitine + CoA  (cytosol)
   Genes: CPT1A or CPT1C or CPT1B

36. MAR02726, EC 2.3.1.21
   (7Z,10Z,13Z,16Z,19Z)-docosapentaenoyl-CoA + L-carnitine ⇌ (7Z,10Z,13Z,16Z,19Z)-docosapentaenoylcarnitine + CoA  (cytosol)
   Genes: CPT1A or CPT1C or CPT1B

37. MAR02730, EC 2.3.1.21
   (4Z,7Z,10Z,13Z,16Z,19Z)-docosahexaenoyl-CoA + L-carnitine ⇌ CoA + docosahexaenoylcarnitine  (cytosol)
   Genes: CPT1A or CPT1C or CPT1B

38. MAR02733, EC 2.3.1.21
   (11Z,14Z,17Z)-eicosatrienoyl-CoA + L-carnitine ⇌ (11Z,14Z,17Z)-eicosatrienoylcarnitine + CoA  (cytosol)
   Genes: CPT1A or CPT1C or CPT1B

39. MAR02736, EC 2.3.1.21
   13,16,19-docosatrienoyl-CoA + L-carnitine ⇌ 13,16,19-docosatrienoylcarnitine + CoA  (cytosol)
   Genes: CPT1A or CPT1C or CPT1B

40. MAR02739, EC 2.3.1.21
   10,13,16,19-docosatetraenoyl-CoA + L-carnitine ⇌ 10,13,16,19-docosatetraenoylcarnitine + CoA  (cytosol)
   Genes: CPT1A or CPT1C or CPT1B

41. MAR02742, EC 2.3.1.21
   CoA + linoleic-carnitine ⇌ L-carnitine + linoleoyl-CoA  (cytosol)
   Genes: CPT1A or CPT1C or CPT1B
   Evidence: PMID 1735445, 1988962, 2355017, 6361812, 7892212

42. MAR02746, EC 2.3.1.21
   CoA + gamma-linolenoylcarnitine ⇌ gamma-linolenoyl-CoA + L-carnitine  (cytosol)
   Genes: CPT1A or CPT1C or CPT1B

43. MAR02752, EC 2.3.1.21
   CoA + eicosatrienoylcarnitine ⇌ dihomo-gamma-linolenoyl-CoA + L-carnitine  (cytosol)
   Genes: CPT1A or CPT1C or CPT1B

44. MAR02755, EC 2.3.1.21
   arachidonyl-carnitine + CoA ⇌ arachidonyl-CoA + L-carnitine  (cytosol)
   Genes: CPT1A or CPT1C or CPT1B
   Evidence: PMID 1735445, 1988962, 2355017, 6361812, 7892212

45. MAR02759, EC 2.3.1.21
   (7Z,10Z,13Z,16Z)-docosatetraenoyl-CoA + L-carnitine ⇌ CoA + ocosatetraenoylcarnitine  (cytosol)
   Genes: CPT1A or CPT1C or CPT1B

46. MAR02762, EC 2.3.1.21
   (4Z,7Z,10Z,13Z,16Z)-docosapentaenoyl-CoA + L-carnitine ⇌ (4Z,7Z,10Z,13Z,16Z)-docosapentaenoylcarnitine + CoA  (cytosol)
   Genes: CPT1A or CPT1C or CPT1B

47. MAR02768, EC 2.3.1.21
   (11Z,14Z)-eicosadienoyl-CoA + L-carnitine ⇌ CoA + eicosadienoylcarnitine  (cytosol)
   Genes: CPT1A or CPT1C or CPT1B

48. MAR02771, EC 2.3.1.21
   (13Z,16Z)-docosadienoyl-CoA + L-carnitine ⇌ (13Z,16Z)-docosadienoylcarnitine + CoA + H+  (cytosol)
   Genes: CPT1A or CPT1C or CPT1B

49. MAR02774, EC 2.3.1.21
   10,13,16-docosatrienoyl-CoA + L-carnitine ⇌ 10,13,16-docosatrienoylcarnitine + CoA  (cytosol)
   Genes: CPT1A or CPT1C or CPT1B

50. MAR02877, EC 2.3.1.21
   12,15,18,21-tetracosatetraenoyl-CoA + L-carnitine ⇌ 12,15,18,21-tetracosatetraenoylcarnitine + CoA  (cytosol)
   Genes: CPT1A or CPT1C or CPT1B

51. MAR03521
   4(R),8-dimethyl-nonanoyl-CoA + L-carnitine ⇌ 4,8-dimethylnonanoylcarnitine + CoA  (cytosol)

52. MAR02594, EC 2.3.1.21
   CoA + O-propanoylcarnitine → L-carnitine + propanoyl-CoA  (cytosol)
   Genes: CPT1A or CPT1C or CPT1B
   Evidence: PMID 12133002, 4475632, 5810070 Closed in the default model.

53. MAR02602, EC 2.3.1.21
   CoA + dodecanoylcarnitine → lauroyl-CoA + L-carnitine  (cytosol)
   Genes: CPT1A or CPT1C or CPT1B Closed in the default model.

54. MAR02608, EC 2.3.1.21
   CoA + tetradecanoylcarnitine → L-carnitine + myristoyl-CoA  (cytosol)
   Genes: CPT1A or CPT1C or CPT1B Closed in the default model.

55. MAR02626, EC 2.3.1.21
   CoA + L-palmitoylcarnitine → L-carnitine + palmitoyl-CoA  (cytosol)
   Genes: CPT1A or CPT1C or CPT1B
   Evidence: PMID 1735445, 1988962, 2355017, 6361812, 7892212, 14517221, 9691089, 11790793, 14711372, 11356169, 9344464 Closed in the default model.

56. MAR03032, EC 2.3.1.21
   CoA + L-octanoylcarnitine → L-carnitine + octanoyl-CoA  (cytosol)
   Genes: CPT1A or CPT1C or CPT1B
   Evidence: PMID 1735445, 1988962, 2355017, 6361812, 7892212 Closed in the default model.